Carnitine shuttle (mitochondrial) in Homo sapiens
Subsystem of blankName (saracardoso/Metabolic_Models), a genome-scale metabolic model of Homo sapiens. It holds 112 reactions and 8 genes.

reaction | equation | compartment | EC | gene rule | PMID
MAR00161 | CoA + O-butanoylcarnitine <=> butyryl-CoA + L-carnitine | mitochondria | 2.3.1.7 | CRAT or CPT2 | 12133002, 4475632, 5810070
MAR00160 | L-carnitine [cytosol] + O-butanoylcarnitine [mitochondria] <=> L-carnitine [mitochondria] + O-butanoylcarnitine [cytosol] | several | - | SLC25A20 | 14598172, 18406340, 6361812, 8132483, 1735445, 1988962, 2351134, 2355017, 7892212
MAR00162 | L-carnitine [mitochondria] + L-octanoylcarnitine [cytosol] <=> L-carnitine [cytosol] + L-octanoylcarnitine [mitochondria] | several | - | SLC25A20 | 14598172, 18406340, 6361812, 8132483, 1735445, 1988962, 2351134, 2355017, 7892212
MAR02596 | L-carnitine [cytosol] + O-propanoylcarnitine [mitochondria] => L-carnitine [mitochondria] + O-propanoylcarnitine [cytosol] | several | - | SLC25A20 or SLC25A29 | 14598172, 18406340, 6361812, 8132483, 1735445, 1988962, 2351134, 2355017, 7892212 Closed in the default model.
MAR00163 | CoA + L-octanoylcarnitine <=> L-carnitine + octanoyl-CoA | mitochondria | 2.3.1.137 | CROT | 1735445, 1988962, 2355017, 6361812, 7892212
MAR02592 | L-carnitine [mitochondria] + O-acetylcarnitine [cytosol] => L-carnitine [cytosol] + O-acetylcarnitine [mitochondria] | several | - | SLC25A20 or SLC25A29 | 14598172, 18406340, 6361812, 8132483, 1735445, 1988962, 2351134, 2355017, 7892212 Closed in the default model.
MAR02603 | dodecanoylcarnitine [mitochondria] + L-carnitine [cytosol] <=> dodecanoylcarnitine [cytosol] + L-carnitine [mitochondria] | several | - | SLC22A9 or SLC22A1 or SLC25A20 or SLC25A29 or SLC22A4 | -
MAR02593 | CoA + O-acetylcarnitine <=> acetyl-CoA + L-carnitine | mitochondria | 2.3.1.7 | CRAT or CPT2 | 14598172, 2351134, 6361812, 8132483
MAR02598 | CoA + O-propanoylcarnitine <=> L-carnitine + propanoyl-CoA | mitochondria | 2.3.1.7 | CRAT or CPT2 | 12133002, 4475632, 5810070
MAR02600 | L-carnitine [mitochondria] + malonyl-carnitin [cytosol] => L-carnitine [cytosol] + malonyl-carnitin [mitochondria] | several | - | SLC22A9 or SLC22A1 or SLC25A20 or SLC25A29 or SLC22A4 | 14598172, 18406340, 6361812, 8132483, 1735445, 1988962, 2351134, 2355017, 7892212
MAR02606 | L-carnitine [cytosol] + tridecanoylcarnitine [mitochondria] <=> L-carnitine [mitochondria] + tridecanoylcarnitine [cytosol] | several | - | SLC22A9 or SLC22A1 or SLC25A20 or SLC25A29 or SLC22A4 | -
MAR02601 | CoA + malonyl-carnitin <=> L-carnitine + malonyl-CoA | mitochondria | 2.3.1.7 | CRAT or CPT2 | 1735445, 1988962, 2355017, 6361812, 7892212
MAR02604 | CoA + dodecanoylcarnitine <=> lauroyl-CoA + L-carnitine | mitochondria | 2.3.1.7 | CRAT or CPT2 | -
MAR02607 | CoA + tridecanoylcarnitine <=> L-carnitine + tridecanoyl-CoA | mitochondria | 2.3.1.7 | CRAT or CPT2 | -
MAR02609 | L-carnitine [cytosol] + tetradecanoylcarnitine [mitochondria] <=> L-carnitine [mitochondria] + tetradecanoylcarnitine [cytosol] | several | - | SLC22A9 or SLC22A1 or SLC25A20 or SLC25A29 or SLC22A4 | -
MAR02610 | CoA + tetradecanoylcarnitine <=> L-carnitine + myristoyl-CoA | mitochondria | 2.3.1.7 | CRAT or CPT2 | -
MAR02612 | L-carnitine [cytosol] + tetradecenoylcarnitine(5) [mitochondria] <=> L-carnitine [mitochondria] + tetradecenoylcarnitine(5) [cytosol] | several | - | SLC22A9 or SLC22A1 or SLC25A20 or SLC25A29 or SLC22A4 | -
MAR02613 | (9E)-tetradecenoyl-CoA + L-carnitine <=> CoA + tetradecenoylcarnitine(5) | mitochondria | 2.3.1.7 | CRAT or CPT2 | -
MAR02616 | L-carnitine [cytosol] + tetradecenoylcarnitine(7) [mitochondria] <=> L-carnitine [mitochondria] + tetradecenoylcarnitine(7) [cytosol] | several | - | SLC22A9 or SLC22A1 or SLC25A20 or SLC25A29 or SLC22A4 | -
MAR02618 | (7Z)-tetradecenoyl-CoA + L-carnitine <=> CoA + tetradecenoylcarnitine(7) | mitochondria | 2.3.1.7 | CRAT or CPT2 | -
MAR02621 | L-carnitine [cytosol] + tetradecenoylcarnitine(9) [mitochondria] <=> L-carnitine [mitochondria] + tetradecenoylcarnitine(9) [cytosol] | several | - | SLC22A9 or SLC22A1 or SLC25A20 or SLC25A29 or SLC22A4 | -
MAR02622 | 5-tetradecenoyl-CoA + L-carnitine <=> CoA + tetradecenoylcarnitine(9) | mitochondria | 2.3.1.7 | CRAT or CPT2 | -
MAR02625 | CoA + pentadecanoylcarnitine <=> L-carnitine + pentadecanoyl-CoA | mitochondria | 2.3.1.7 | CRAT or CPT2 | -
MAR02630 | CoA + L-palmitoylcarnitine <=> L-carnitine + palmitoyl-CoA | mitochondria | 2.3.1.7 | CRAT or CPT2 | 1735445, 1988962, 2355017, 6361812, 7892212, 7711730
MAR02635 | 7-hexadecenoyl-CoA + L-carnitine <=> CoA + hexadecenoylcarnitine(9) | mitochondria | 2.3.1.7 | CRAT or CPT2 | -
MAR02634 | hexadecenoylcarnitine(9) [mitochondria] + L-carnitine [cytosol] => hexadecenoylcarnitine(9) [cytosol] + L-carnitine [mitochondria] | several | - | SLC22A9 or SLC22A1 or SLC25A20 or SLC25A29 or SLC22A4 | - Closed in the default model.
MAR02640 | CoA + palmitoleoyl-carnitine <=> L-carnitine + palmitoleoyl-CoA | mitochondria | 2.3.1.7 | CRAT or CPT2 | 1735445, 1988962, 2355017, 6361812, 7892212
MAR02646 | CoA + heptadecanoylcarnitine <=> heptadecanoyl-CoA + L-carnitine | mitochondria | 2.3.1.7 | CRAT or CPT2 | -
MAR02649 | heptadecenoylcarnitine(7) [mitochondria] + L-carnitine [cytosol] <=> heptadecenoylcarnitine(7) [cytosol] + L-carnitine [mitochondria] | several | - | SLC22A9 or SLC22A1 or SLC25A20 or SLC25A29 or SLC22A4 | -
MAR02650 | (10Z)-heptadecenoyl-CoA + L-carnitine <=> CoA + heptadecenoylcarnitine(7) | mitochondria | 2.3.1.7 | CRAT or CPT2 | -
MAR02652 | heptadecenoylcarnitine(8) [mitochondria] + L-carnitine [cytosol] <=> heptadecenoylcarnitine(8) [cytosol] + L-carnitine [mitochondria] | several | - | SLC22A9 or SLC22A1 or SLC25A20 or SLC25A29 or SLC22A4 | -
MAR02653 | 9-heptadecenoyl-CoA + L-carnitine <=> CoA + heptadecenoylcarnitine(8) | mitochondria | 2.3.1.7 | CRAT or CPT2 | -
MAR02656 | CoA + stearoylcarnitine <=> L-carnitine + stearoyl-CoA | mitochondria | 2.3.1.7 | CRAT or CPT2 | -
MAR02659 | (13Z)-octadecenoyl-CoA + L-carnitine <=> CoA + octadecenoylcarnitine(5) | mitochondria | 2.3.1.7 | CRAT or CPT2 | -
MAR02658 | L-carnitine [cytosol] + octadecenoylcarnitine(5) [mitochondria] => L-carnitine [mitochondria] + octadecenoylcarnitine(5) [cytosol] | several | - | SLC22A9 or SLC22A1 or SLC25A20 or SLC25A29 or SLC22A4 | - Closed in the default model.
MAR02661 | L-carnitine [cytosol] + octadecenoylcarnitine(7) [mitochondria] <=> L-carnitine [mitochondria] + octadecenoylcarnitine(7) [cytosol] | several | - | SLC22A9 or SLC22A1 or SLC25A20 or SLC25A29 or SLC22A4 | -
MAR02662 | CoA + octadecenoylcarnitine(7) <=> cis-vaccenoyl-CoA + L-carnitine | mitochondria | 2.3.1.7 | CRAT or CPT2 | -
MAR02664 | L-carnitine [cytosol] + L-oleoylcarnitine [mitochondria] <=> L-carnitine [mitochondria] + L-oleoylcarnitine [cytosol] | several | - | SLC22A9 or SLC22A1 or SLC25A20 or SLC25A29 or SLC22A4 | 14598172, 18406340, 6361812, 8132483, 1735445, 1988962, 2351134, 2355017, 7892212
MAR02665 | CoA + L-oleoylcarnitine <=> L-carnitine + oleoyl-CoA | mitochondria | 2.3.1.7 | CRAT or CPT2 | 1735445, 1988962, 2355017, 6361812, 7892212
MAR02667 | (9E)-octadecenoylcarnitine [cytosol] + L-carnitine [mitochondria] => (9E)-octadecenoylcarnitine [mitochondria] + L-carnitine [cytosol] | several | - | SLC22A9 or SLC22A1 or SLC25A20 or SLC25A29 or SLC22A4 | - Closed in the default model.
MAR02668 | (9E)-octadecenoyl-CoA + L-carnitine <=> (9E)-octadecenoylcarnitine + CoA | mitochondria | 2.3.1.7 | CRAT or CPT2 | -
MAR02624 | L-carnitine [cytosol] + pentadecanoylcarnitine [mitochondria] => L-carnitine [mitochondria] + pentadecanoylcarnitine [cytosol] | several | - | SLC22A9 or SLC22A1 or SLC25A20 or SLC25A29 or SLC22A4 | - Closed in the default model.
MAR02670 | L-carnitine [cytosol] + octadecenoylcarnitine(11) [mitochondria] <=> L-carnitine [mitochondria] + octadecenoylcarnitine(11) [cytosol] | several | - | SLC22A9 or SLC22A1 or SLC25A20 or SLC25A29 or SLC22A4 | -
MAR02671 | (7Z)-octadecenoyl-CoA + L-carnitine <=> CoA + octadecenoylcarnitine(11) | mitochondria | 2.3.1.7 | CRAT or CPT2 | -
MAR02673 | (6Z,9Z)-octadecadienoylcarnitine [cytosol] + L-carnitine [mitochondria] => (6Z,9Z)-octadecadienoylcarnitine [mitochondria] + L-carnitine [cytosol] | several | - | SLC22A9 or SLC22A1 or SLC25A20 or SLC25A29 or SLC22A4 | - Closed in the default model.
MAR02674 | (6Z,9Z)-octadecadienoyl-CoA + L-carnitine <=> (6Z,9Z)-octadecadienoylcarnitine + CoA | mitochondria | 2.3.1.7 | CRAT or CPT2 | -
MAR02629 | L-carnitine [cytosol] + L-palmitoylcarnitine [mitochondria] => L-carnitine [mitochondria] + L-palmitoylcarnitine [cytosol] | several | - | SLC22A9 or SLC22A1 or SLC25A20 or SLC25A29 or SLC22A4 | 14598172, 18406340, 6361812, 8132483, 1735445, 1988962, 2351134, 2355017, 7892212, 9399886 Closed in the default model.
MAR02676 | L-carnitine [cytosol] + nonadecanoylcarnitine [mitochondria] <=> L-carnitine [mitochondria] + nonadecanoylcarnitine [cytosol] | several | - | SLC22A9 or SLC22A1 or SLC25A20 or SLC25A29 or SLC22A4 | -
MAR02677 | CoA + nonadecanoylcarnitine <=> L-carnitine + nonadecanoyl-CoA | mitochondria | 2.3.1.7 | CRAT or CPT2 | -
MAR02680 | CoA + eicosanoylcarnitine <=> eicosanoyl-CoA + L-carnitine | mitochondria | 2.3.1.7 | CRAT or CPT2 | -
MAR02682 | eicosenoylcarnitine(7) [mitochondria] + L-carnitine [cytosol] <=> eicosenoylcarnitine(7) [cytosol] + L-carnitine [mitochondria] | several | - | SLC22A9 or SLC22A1 or SLC25A20 or SLC25A29 or SLC22A4 | -
MAR02683 | (13Z)-eicosenoyl-CoA + L-carnitine <=> CoA + eicosenoylcarnitine(7) | mitochondria | 2.3.1.7 | CRAT or CPT2 | -
MAR02685 | eicosenoylcarnitine(9) [mitochondria] + L-carnitine [cytosol] <=> eicosenoylcarnitine(9) [cytosol] + L-carnitine [mitochondria] | several | - | SLC22A9 or SLC22A1 or SLC25A20 or SLC25A29 or SLC22A4 | -
MAR02686 | (11Z)-eicosenoyl-CoA + L-carnitine <=> CoA + eicosenoylcarnitine(9) | mitochondria | 2.3.1.7 | CRAT or CPT2 | -
MAR02688 | eicosenoylcarnitine(11) [mitochondria] + L-carnitine [cytosol] <=> eicosenoylcarnitine(11) [cytosol] + L-carnitine [mitochondria] | several | - | SLC22A9 or SLC22A1 or SLC25A20 or SLC25A29 or SLC22A4 | -
MAR02689 | 9-eicosenoyl-CoA + L-carnitine <=> CoA + eicosenoylcarnitine(11) | mitochondria | 2.3.1.7 | CRAT or CPT2 | -
MAR02691 | (8Z,11Z)-eicosadienoylcarnitine [cytosol] + L-carnitine [mitochondria] <=> (8Z,11Z)-eicosadienoylcarnitine [mitochondria] + L-carnitine [cytosol] | several | - | SLC22A9 or SLC22A1 or SLC25A20 or SLC25A29 or SLC22A4 | -
MAR02692 | (8Z,11Z)-eicosadienoyl-CoA + L-carnitine <=> (8Z,11Z)-eicosadienoylcarnitine + CoA | mitochondria | 2.3.1.7 | CRAT or CPT2 | -
MAR02638 | L-carnitine [cytosol] + palmitoleoyl-carnitine [mitochondria] => L-carnitine [mitochondria] + palmitoleoyl-carnitine [cytosol] | several | - | SLC22A9 or SLC22A1 or SLC25A20 or SLC25A29 or SLC22A4 | 14598172, 18406340, 6361812, 8132483, 1735445, 1988962, 2351134, 2355017, 7892212 Closed in the default model.
MAR02695 | (5Z,8Z,11Z)-eicosatrienoylcarnitine [cytosol] + L-carnitine [mitochondria] <=> (5Z,8Z,11Z)-eicosatrienoylcarnitine [mitochondria] + L-carnitine [cytosol] | several | - | SLC22A9 or SLC22A1 or SLC25A20 or SLC25A29 or SLC22A4 | -
MAR02697 | (5Z,8Z,11Z)-eicosatrienoyl-CoA + L-carnitine <=> (5Z,8Z,11Z)-eicosatrienoylcarnitine + CoA | mitochondria | 2.3.1.7 | CRAT or CPT2 | -
MAR02644 | heptadecanoylcarnitine [mitochondria] + L-carnitine [cytosol] => heptadecanoylcarnitine [cytosol] + L-carnitine [mitochondria] | several | - | SLC22A9 or SLC22A1 or SLC25A20 or SLC25A29 or SLC22A4 | - Closed in the default model.
MAR02700 | heneicosanoylcarnitine [mitochondria] + L-carnitine [cytosol] <=> heneicosanoylcarnitine [cytosol] + L-carnitine [mitochondria] | several | - | SLC22A9 or SLC22A1 or SLC25A20 or SLC25A29 or SLC22A4 | -
MAR02701 | CoA + heneicosanoylcarnitine <=> heneicosanoyl-CoA + L-carnitine | mitochondria | 2.3.1.7 | CRAT or CPT2 | -
MAR02703 | docosanoylcarnitine [mitochondria] + L-carnitine [cytosol] <=> docosanoylcarnitine [cytosol] + L-carnitine [mitochondria] | several | - | SLC22A9 or SLC22A1 or SLC25A20 or SLC25A29 or SLC22A4 | -
MAR02704 | CoA + docosanoylcarnitine <=> docosanoyl-CoA + L-carnitine | mitochondria | 2.3.1.7 | CRAT or CPT2 | -
MAR02706 | docosenoylcarnitine [mitochondria] + L-carnitine [cytosol] <=> docosenoylcarnitine [cytosol] + L-carnitine [mitochondria] | several | - | SLC22A9 or SLC22A1 or SLC25A20 or SLC25A29 or SLC22A4 | -
MAR02707 | (13Z)-docosenoyl-CoA + L-carnitine <=> CoA + docosenoylcarnitine | mitochondria | 2.3.1.7 | CRAT or CPT2 | -
MAR02709 | docosenoylcarnitine(11) [mitochondria] + L-carnitine [cytosol] <=> docosenoylcarnitine(11) [cytosol] + L-carnitine [mitochondria] | several | - | SLC22A9 or SLC22A1 or SLC25A20 or SLC25A29 or SLC22A4 | -
MAR02710 | (11Z)-docosenoyl-CoA + L-carnitine <=> CoA + docosenoylcarnitine(11) | mitochondria | 2.3.1.7 | CRAT or CPT2 | -
MAR02712 | L-carnitine [cytosol] + octadecatrienoylcarnitine [mitochondria] <=> L-carnitine [mitochondria] + octadecatrienoylcarnitine [cytosol] | several | - | SLC22A9 or SLC22A1 or SLC25A20 or SLC25A29 or SLC22A4 | -
MAR02713 | CoA + octadecatrienoylcarnitine <=> L-carnitine + linolenoyl-CoA | mitochondria | 2.3.1.7 | CRAT or CPT2 | -
MAR02715 | (6Z,9Z,12Z,15Z)-octadecatetraenoylcarnitine [cytosol] + L-carnitine [mitochondria] => (6Z,9Z,12Z,15Z)-octadecatetraenoylcarnitine [mitochondria] + L-carnitine [cytosol] | several | - | SLC22A9 or SLC22A1 or SLC25A20 or SLC25A29 or SLC22A4 | - Closed in the default model.
MAR02716 | (6Z,9Z,12Z,15Z)-octadecatetraenoyl-CoA + L-carnitine <=> (6Z,9Z,12Z,15Z)-octadecatetraenoylcarnitine + CoA | mitochondria | 2.3.1.7 | CRAT or CPT2 | -
MAR02655 | L-carnitine [cytosol] + stearoylcarnitine [mitochondria] => L-carnitine [mitochondria] + stearoylcarnitine [cytosol] | several | - | SLC22A9 or SLC22A1 or SLC25A20 or SLC25A29 or SLC22A4 | - Closed in the default model.
MAR02718 | (8Z,11Z,14Z,17Z)-eicosatetraenoylcarnitine [cytosol] + L-carnitine [mitochondria] => (8Z,11Z,14Z,17Z)-eicosatetraenoylcarnitine [mitochondria] + L-carnitine [cytosol] | several | - | SLC22A9 or SLC22A1 or SLC25A20 or SLC25A29 or SLC22A4 | - Closed in the default model.
MAR02719 | (8Z,11Z,14Z,17Z)-eicosatetraenoyl-CoA + L-carnitine <=> (8Z,11Z,14Z,17Z)-eicosatetraenoylcarnitine + CoA | mitochondria | 2.3.1.7 | CRAT or CPT2 | -
MAR02679 | eicosanoylcarnitine [mitochondria] + L-carnitine [cytosol] => eicosanoylcarnitine [cytosol] + L-carnitine [mitochondria] | several | - | SLC22A9 or SLC22A1 or SLC25A20 or SLC25A29 or SLC22A4 | - Closed in the default model.
MAR02722 | (5Z,8Z,11Z,14Z,17Z)-eicosapentaenoylcarnitine [cytosol] + L-carnitine [mitochondria] => (5Z,8Z,11Z,14Z,17Z)-eicosapentaenoylcarnitine [mitochondria] + L-carnitine [cytosol] | several | - | SLC22A9 or SLC22A1 or SLC25A20 or SLC25A29 or SLC22A4 | - Closed in the default model.
MAR02724 | (5Z,8Z,11Z,14Z,17Z)-eicosapentaenoyl-CoA + L-carnitine <=> (5Z,8Z,11Z,14Z,17Z)-eicosapentaenoylcarnitine + CoA | mitochondria | 2.3.1.7 | CRAT or CPT2 | -
MAR02727 | (7Z,10Z,13Z,16Z,19Z)-docosapentaenoylcarnitine [cytosol] + L-carnitine [mitochondria] <=> (7Z,10Z,13Z,16Z,19Z)-docosapentaenoylcarnitine [mitochondria] + L-carnitine [cytosol] | several | - | SLC22A9 or SLC22A1 or SLC25A20 or SLC25A29 or SLC22A4 | -
MAR02729 | (7Z,10Z,13Z,16Z,19Z)-docosapentaenoyl-CoA + L-carnitine <=> (7Z,10Z,13Z,16Z,19Z)-docosapentaenoylcarnitine + CoA | mitochondria | 2.3.1.7 | CRAT or CPT2 | -
MAR02731 | docosahexaenoylcarnitine [mitochondria] + L-carnitine [cytosol] => docosahexaenoylcarnitine [cytosol] + L-carnitine [mitochondria] | several | - | SLC22A9 or SLC22A1 or SLC25A20 or SLC25A29 or SLC22A4 | - Closed in the default model.
MAR02732 | (4Z,7Z,10Z,13Z,16Z,19Z)-docosahexaenoyl-CoA + L-carnitine <=> CoA + docosahexaenoylcarnitine | mitochondria | 2.3.1.7 | CRAT or CPT2 | -
MAR02734 | (11Z,14Z,17Z)-eicosatrienoylcarnitine [cytosol] + L-carnitine [mitochondria] <=> (11Z,14Z,17Z)-eicosatrienoylcarnitine [mitochondria] + L-carnitine [cytosol] | several | - | SLC22A9 or SLC22A1 or SLC25A20 or SLC25A29 or SLC22A4 | -
MAR02735 | (11Z,14Z,17Z)-eicosatrienoyl-CoA + L-carnitine <=> (11Z,14Z,17Z)-eicosatrienoylcarnitine + CoA | mitochondria | 2.3.1.7 | CRAT or CPT2 | -
MAR02737 | 13,16,19-docosatrienoylcarnitine [cytosol] + L-carnitine [mitochondria] <=> 13,16,19-docosatrienoylcarnitine [mitochondria] + L-carnitine [cytosol] | several | - | SLC22A9 or SLC22A1 or SLC25A20 or SLC25A29 or SLC22A4 | -
MAR02738 | 13,16,19-docosatrienoyl-CoA + L-carnitine <=> 13,16,19-docosatrienoylcarnitine + CoA | mitochondria | 2.3.1.7 | CRAT or CPT2 | -
MAR02740 | 10,13,16,19-docosatetraenoylcarnitine [cytosol] + L-carnitine [mitochondria] <=> 10,13,16,19-docosatetraenoylcarnitine [mitochondria] + L-carnitine [cytosol] | several | - | SLC22A9 or SLC22A1 or SLC25A20 or SLC25A29 or SLC22A4 | -
MAR02741 | 10,13,16,19-docosatetraenoyl-CoA + L-carnitine <=> 10,13,16,19-docosatetraenoylcarnitine + CoA | mitochondria | 2.3.1.7 | CRAT or CPT2 | -
MAR02744 | L-carnitine [cytosol] + linoleic-carnitine [mitochondria] => L-carnitine [mitochondria] + linoleic-carnitine [cytosol] | several | - | SLC22A9 or SLC22A1 or SLC25A20 or SLC25A29 or SLC22A4 | - Closed in the default model.
MAR02750 | CoA + gamma-linolenoylcarnitine <=> gamma-linolenoyl-CoA + L-carnitine | mitochondria | 2.3.1.7 | CRAT or CPT2 | -
MAR02754 | CoA + eicosatrienoylcarnitine <=> dihomo-gamma-linolenoyl-CoA + L-carnitine | mitochondria | 2.3.1.7 | CRAT or CPT2 | -
MAR02758 | arachidonyl-carnitine + CoA <=> arachidonyl-CoA + L-carnitine | mitochondria | 2.3.1.7 | CRAT or CPT2 | -
MAR02761 | (7Z,10Z,13Z,16Z)-docosatetraenoyl-CoA + L-carnitine <=> CoA + ocosatetraenoylcarnitine | mitochondria | 2.3.1.7 | CRAT or CPT2 | -
MAR02760 | L-carnitine [cytosol] + ocosatetraenoylcarnitine [mitochondria] => L-carnitine [mitochondria] + ocosatetraenoylcarnitine [cytosol] | several | - | SLC22A9 or SLC22A1 or SLC25A20 or SLC25A29 or SLC22A4 | - Closed in the default model.
MAR02764 | (4Z,7Z,10Z,13Z,16Z)-docosapentaenoylcarnitine [cytosol] + L-carnitine [mitochondria] => (4Z,7Z,10Z,13Z,16Z)-docosapentaenoylcarnitine [mitochondria] + L-carnitine [cytosol] | several | - | SLC22A9 or SLC22A1 or SLC25A20 or SLC25A29 or SLC22A4 | - Closed in the default model.
MAR02766 | (4Z,7Z,10Z,13Z,16Z)-docosapentaenoyl-CoA + L-carnitine <=> (4Z,7Z,10Z,13Z,16Z)-docosapentaenoylcarnitine + CoA | mitochondria | 2.3.1.7 | CRAT or CPT2 | -
MAR02748 | gamma-linolenoylcarnitine [mitochondria] + L-carnitine [cytosol] => gamma-linolenoylcarnitine [cytosol] + L-carnitine [mitochondria] | several | - | SLC22A9 or SLC22A1 or SLC25A20 or SLC25A29 or SLC22A4 | - Closed in the default model.
MAR02769 | eicosadienoylcarnitine [mitochondria] + L-carnitine [cytosol] <=> eicosadienoylcarnitine [cytosol] + L-carnitine [mitochondria] | several | - | SLC22A9 or SLC22A1 or SLC25A20 or SLC25A29 or SLC22A4 | -
MAR02770 | (11Z,14Z)-eicosadienoyl-CoA + L-carnitine <=> CoA + eicosadienoylcarnitine | mitochondria | 2.3.1.7 | CRAT or CPT2 | -
MAR02772 | (13Z,16Z)-docosadienoylcarnitine [cytosol] + L-carnitine [mitochondria] <=> (13Z,16Z)-docosadienoylcarnitine [mitochondria] + L-carnitine [cytosol] | several | - | SLC22A9 or SLC22A1 or SLC25A20 or SLC25A29 or SLC22A4 | -
MAR02773 | (13Z,16Z)-docosadienoyl-CoA + L-carnitine <=> (13Z,16Z)-docosadienoylcarnitine + CoA + H+ | mitochondria | 2.3.1.7 | CRAT or CPT2 | -
MAR02753 | eicosatrienoylcarnitine [mitochondria] + L-carnitine [cytosol] => eicosatrienoylcarnitine [cytosol] + L-carnitine [mitochondria] | several | - | SLC22A9 or SLC22A1 or SLC25A20 or SLC25A29 or SLC22A4 | - Closed in the default model.
MAR02775 | 10,13,16-docosatrienoylcarnitine [cytosol] + L-carnitine [mitochondria] <=> 10,13,16-docosatrienoylcarnitine [mitochondria] + L-carnitine [cytosol] | several | - | SLC22A9 or SLC22A1 or SLC25A20 or SLC25A29 or SLC22A4 | -
MAR02776 | 10,13,16-docosatrienoyl-CoA + L-carnitine <=> 10,13,16-docosatrienoylcarnitine + CoA | mitochondria | 2.3.1.7 | CRAT or CPT2 | -
MAR02757 | arachidonyl-carnitine [mitochondria] + L-carnitine [cytosol] => arachidonyl-carnitine [cytosol] + L-carnitine [mitochondria] | several | - | SLC22A9 or SLC22A1 or SLC25A20 or SLC25A29 or SLC22A4 | - Closed in the default model.
MAR03519 | 4(R),8-dimethyl-nonanoyl-CoA + L-carnitine <=> 4,8-dimethylnonanoylcarnitine + CoA | mitochondria | - | - | -
MAR03520 | 4,8-dimethylnonanoylcarnitine [cytosol] + L-carnitine [mitochondria] => 4,8-dimethylnonanoylcarnitine [mitochondria] + L-carnitine [cytosol] | several | - | - | - Closed in the default model.
MAR08417 | 2(S),6-dimethyl-heptanoyl-CoA + L-carnitine => 2,6-dimethylheptanoyl-carnitine + CoA | mitochondria | - | - | - Closed in the default model.
MAR08418 | 2,6-dimethylheptanoyl-carnitine [cytosol] + L-carnitine [mitochondria] => 2,6-dimethylheptanoyl-carnitine [mitochondria] + L-carnitine [cytosol] | several | - | - | - Closed in the default model.
MAR02745 | CoA + linoleic-carnitine => L-carnitine + linoleoyl-CoA | mitochondria | 2.3.1.7 | CRAT or CPT2 | -